# Nucleotide metabolism - Peptostreptococcus equinus
KEGG pathway peb01232
Organism: Peptostreptococcus equinus (Prokaryotes > Bacteria > Clostridia > Peptostreptococcus)
Genes are placed on KEGG's reference pathway by orthology. The organism may not use every step.
Class: Pathway map

Guanine ribonucleotide biosynthesis, IMP => GDP,GTP (module M00050, partly present):
Step 1: IMP => Xanthosine 5'-phosphate. IMP + NAD+ + H2O <=> Xanthosine 5'-phosphate + NADH + H+ (R01130, EC 1.1.1.205). Catalysed by IMP dehydrogenase: O0R46_05300.
Step 2: Xanthosine 5'-phosphate => GMP. ATP + Xanthosine 5'-phosphate + Ammonia <=> AMP + Diphosphate + GMP (R01230, EC 6.3.5.2). Catalysed by GMP synthase (glutamine-hydrolysing): guaA (O0R46_08350). Alternatively: ATP + Xanthosine 5'-phosphate + L-Glutamine + H2O <=> AMP + Diphosphate + GMP + L-Glutamate (R01231, EC 6.3.5.2). Catalysed by GMP synthase (glutamine-hydrolysing): guaA.
Step 3: GMP <=> GDP. ATP + GMP <=> ADP + GDP (R00332, EC 2.7.4.8). Catalysed by guanylate kinase: gmk (O0R46_06400).
Step 4: GDP <=> GTP. Reaction R00330. No gene is listed for this step.

Deoxyribonucleotide biosynthesis, ADP/GDP/CDP/UDP => dATP/dGTP/dCTP/dUTP (module M00053, partly present):
Step 1: ADP => dADP. dADP + Thioredoxin disulfide + H2O <=> Thioredoxin + ADP (R02017, EC 1.17.4.1). Catalysed by ribonucleoside-diphosphate reductase alpha chain: nrdE (O0R46_07225); ribonucleoside-diphosphate reductase beta chain: nrdF (O0R46_07220).
Step 2: dADP <=> dATP. Reaction R01137. No gene is listed for this step.
Step 3: New starting compound: GDP => dGDP. dGDP + Thioredoxin disulfide + H2O <=> GDP + Thioredoxin (R02019, EC 1.17.4.1). Catalysed by ribonucleoside-diphosphate reductase alpha chain: nrdE; ribonucleoside-diphosphate reductase beta chain: nrdF.
Step 4: dGDP <=> dGTP. Reaction R01857. No gene is listed for this step.
Step 5: New starting compound: CDP => dCDP. dCDP + Thioredoxin disulfide + H2O <=> Thioredoxin + CDP (R02024, EC 1.17.4.1). Catalysed by ribonucleoside-diphosphate reductase alpha chain: nrdE; ribonucleoside-diphosphate reductase beta chain: nrdF.
Step 6: dCDP <=> dCTP. Reaction R02326. No gene is listed for this step.
Step 7: New starting compound: UDP <=> dUDP. dUDP + Thioredoxin disulfide + H2O <=> Thioredoxin + UDP (R02018, EC 1.17.4.1). Catalysed by ribonucleoside-diphosphate reductase alpha chain: nrdE; ribonucleoside-diphosphate reductase beta chain: nrdF.
Step 8: dUDP <=> dUTP. Reaction R02331. No gene is listed for this step.

Pyrimidine deoxyribonucleotide biosynthesis, UDP => dTTP (module M00938, partly present):
Step 1: UDP <=> dUDP. Reaction R02018 (nrdE, nrdF), as in step 7 of module M00053.
Step 2: dUDP <=> dUTP. Reaction R02331. No gene is listed for this step.
Step 3: dUTP => dUMP. dUTP + H2O <=> dUMP + Diphosphate (R02100, EC 3.6.1.23). Catalysed by dUTP diphosphatase: O0R46_01505.
Step 4: dUMP => dTMP. dUMP + 5,10-Methylenetetrahydrofolate <=> Dihydrofolate + dTMP (R02101, EC 2.1.1.45). Catalysed by thymidylate synthase: O0R46_05950.
Step 5: dTMP => dTDP. ATP + dTMP <=> ADP + dTDP (R02094, EC 2.7.4.9). Catalysed by dTMP kinase: O0R46_00805.
Step 6: dTDP <=> dTTP. Reaction R02093. No gene is listed for this step.

Adenine ribonucleotide biosynthesis, IMP => ADP,ATP (module M00049, partly present):
Step 1: IMP => N6-(1,2-Dicarboxyethyl)-AMP. GTP + IMP + L-Aspartate <=> GDP + Orthophosphate + N6-(1,2-Dicarboxyethyl)-AMP (R01135, EC 6.3.4.4). Catalysed by adenylosuccinate synthase: O0R46_01545.
Step 2: N6-(1,2-Dicarboxyethyl)-AMP => AMP. N6-(1,2-Dicarboxyethyl)-AMP <=> Fumarate + AMP (R01083, EC 4.3.2.2). Catalysed by adenylosuccinate lyase: purB (O0R46_01550).
Step 3: AMP <=> ADP. ATP + AMP <=> 2 ADP (R00127, EC 2.7.4.3). Catalysed by adenylate kinase: O0R46_09520.
Step 4: ADP <=> ATP. Reaction R00331. No gene is listed for this step.

Further reactions:
- Adenosine => Inosine. Adenosine + H2O <=> Inosine + Ammonia (R01560, EC 3.5.4.4). Catalysed by purine-nucleoside/S-methyl-5'-thioadenosine phosphorylase / adenosine deaminase: pgeF (O0R46_03930).
- Inosine <=> Hypoxanthine. Inosine + Orthophosphate <=> Hypoxanthine + alpha-D-Ribose 1-phosphate (R01863, EC 2.4.2.1). Catalysed by purine-nucleoside phosphorylase: O0R46_04055; purine-nucleoside/S-methyl-5'-thioadenosine phosphorylase / adenosine deaminase: pgeF.
- UMP <=> UDP. ATP + UMP <=> ADP + UDP (R00158, EC 2.7.4.22). Catalysed by uridylate kinase: pyrH (O0R46_04330).
- Guanosine <=> Guanine. Guanosine + Orthophosphate <=> Guanine + alpha-D-Ribose 1-phosphate (R02147, EC 2.4.2.1). Catalysed by purine-nucleoside phosphorylase: O0R46_04055; purine-nucleoside/S-methyl-5'-thioadenosine phosphorylase / adenosine deaminase: pgeF.
- Adenine <=> AMP. AMP + Diphosphate <=> Adenine + 5-Phospho-alpha-D-ribose 1-diphosphate (R00190, EC 2.4.2.7). Catalysed by adenine phosphoribosyltransferase: O0R46_03720.
- Adenine => Hypoxanthine. Adenine + H2O <=> Hypoxanthine + Ammonia (R01244, EC 3.5.4.2). Catalysed by adenine deaminase: ade (O0R46_08180).
- Hypoxanthine => IMP. IMP + Diphosphate <=> Hypoxanthine + 5-Phospho-alpha-D-ribose 1-diphosphate (R01132, EC 2.4.2.8). Catalysed by hypoxanthine phosphoribosyltransferase: hpt (O0R46_07195).
- Deoxyguanosine <=> Guanine. Deoxyguanosine + Orthophosphate <=> Guanine + 2-Deoxy-D-ribose 1-phosphate (R01969, EC 2.4.2.1). Catalysed by purine-nucleoside phosphorylase: O0R46_04055.
- Guanine => GMP. GMP + Diphosphate <=> Guanine + 5-Phospho-alpha-D-ribose 1-diphosphate (R01229, EC 2.4.2.22, 2.4.2.8). Catalysed by hypoxanthine phosphoribosyltransferase: hpt; xanthine phosphoribosyltransferase: O0R46_05295, O0R46_07005.
- dGMP <=> dGDP. ATP + dGMP <=> ADP + dGDP (R02090, EC 2.7.4.8). Catalysed by guanylate kinase: gmk.
- Uracil => UMP. UMP + Diphosphate <=> Uracil + 5-Phospho-alpha-D-ribose 1-diphosphate (R00966, EC 2.4.2.9). Catalysed by uracil phosphoribosyltransferase: upp (O0R46_01060); pyrimidine operon attenuation protein / uracil phosphoribosyltransferase: pyrR (O0R46_06420).
- Uridine <=> Uracil. Uridine + Orthophosphate <=> Uracil + alpha-D-Ribose 1-phosphate (R01876, EC 2.4.2.2). Catalysed by pyrimidine-nucleoside phosphorylase: O0R46_01135.
- CMP <=> CDP. ATP + CMP <=> ADP + CDP (R00512, EC 2.7.4.25). Catalysed by CMP/dCMP kinase: cmk (O0R46_04485).
- Cytidine <=> Cytosine. Cytidine + Orthophosphate <=> Cytosine + alpha-D-Ribose 1-phosphate (R02296, EC 2.4.2.2). Catalysed by pyrimidine-nucleoside phosphorylase: O0R46_01135.
- dUMP => dUDP. ATP + dUMP <=> ADP + dUDP (R02098, EC 2.7.4.9). Catalysed by dTMP kinase: O0R46_00805.
- Deoxyuridine => dUMP. ATP + Deoxyuridine <=> ADP + dUMP (R02099, EC 2.7.1.21). Catalysed by thymidine kinase: O0R46_04510.
- dCMP <=> dCDP. ATP + dCMP <=> ADP + dCDP (R01665, EC 2.7.4.25). Catalysed by CMP/dCMP kinase: cmk.
- dCTP => dUTP. dCTP + H2O <=> dUTP + Ammonia (R02325, EC 3.5.4.13). Catalysed by dCTP deaminase: dcd (O0R46_01475).
- Thymidine => dTMP. ATP + Thymidine <=> ADP + dTMP (R01567, EC 2.7.1.21). Catalysed by thymidine kinase: O0R46_04510.
- Thymidine <=> Thymine. Thymidine + Orthophosphate <=> Thymine + 2-Deoxy-D-ribose 1-phosphate (R01570, EC 2.4.2.2). Catalysed by pyrimidine-nucleoside phosphorylase: O0R46_01135.
- Adenosine <=> Adenine. Adenosine + Orthophosphate <=> Adenine + alpha-D-Ribose 1-phosphate (R01561, EC 2.4.2.1). Catalysed by purine-nucleoside phosphorylase: O0R46_04055; purine-nucleoside/S-methyl-5'-thioadenosine phosphorylase / adenosine deaminase: pgeF.
- Xanthine => Xanthosine 5'-phosphate. Xanthosine 5'-phosphate + Diphosphate <=> Xanthine + 5-Phospho-alpha-D-ribose 1-diphosphate (R02142, EC 2.4.2.22, 2.4.2.8). Catalysed by hypoxanthine phosphoribosyltransferase: hpt; xanthine phosphoribosyltransferase: O0R46_05295, O0R46_07005.
- Xanthosine <=> Xanthine. Xanthosine + Orthophosphate <=> Xanthine + alpha-D-Ribose 1-phosphate (R02297, EC 2.4.2.1). Catalysed by purine-nucleoside phosphorylase: O0R46_04055.
- ATP => dATP. ATP + Formate <=> dATP + CO2 + H2O (R11634, EC 1.1.98.6). Catalysed by ribonucleoside-triphosphate reductase (formate): nrdD (O0R46_05000).
- GTP => dGTP. GTP + Formate <=> dGTP + CO2 + H2O (R11633, EC 1.1.98.6). Catalysed by ribonucleoside-triphosphate reductase (formate): nrdD.
- UTP => dUTP. UTP + Formate <=> dUTP + CO2 + H2O (R11635, EC 1.1.98.6). Catalysed by ribonucleoside-triphosphate reductase (formate): nrdD.
- CTP => dCTP. CTP + Formate <=> dCTP + CO2 + H2O (R11636, EC 1.1.98.6). Catalysed by ribonucleoside-triphosphate reductase (formate): nrdD.
- Deoxyinosine <=> Hypoxanthine. Deoxyinosine + Orthophosphate <=> Hypoxanthine + 2-Deoxy-D-ribose 1-phosphate (R02748, EC 2.4.2.1). Catalysed by purine-nucleoside phosphorylase: O0R46_04055.
- dAMP <=> dADP. ATP + dAMP <=> ADP + dADP (R01547, EC 2.7.4.3). Catalysed by adenylate kinase: O0R46_09520.
- Deoxyadenosine <=> Adenine. Deoxyadenosine + Orthophosphate <=> Adenine + 2-Deoxy-D-ribose 1-phosphate (R02557, EC 2.4.2.1). Catalysed by purine-nucleoside phosphorylase: O0R46_04055.
